Ubiquinone and other terpenoid-quinone biosynthesis in Ruminococcaceae nov ERR2230059
Subsystem of AGORA2 Ruminococcaceae nov ERR2230059, a genome-scale metabolic model of Ruminococcaceae nov ERR2230059, version 2.01. It holds 14 reactions and 1 gene.

- chorismate → 4-hydroxybenzoate + Pyruvate in the cytosol. Chorismate pyruvate lyase (EC 4.1.3.40), no gene assigned.
- 4-hydroxybenzoate + all-trans-Octaprenyl diphosphate → 3-Octaprenyl-4-hydroxybenzoate + Diphosphate in the cytosol. Hydroxybenzoate octaprenyltransferase (EC 2.5.1.39), no gene assigned.
- 3-Octaprenyl-4-hydroxybenzoate + H+ → 2-Octaprenylphenol + CO2 in the cytosol. Octaprenyl-hydroxybenzoate decarboxylase (EC 4.1.1.-), no gene assigned.
- 2-Octaprenylphenol + 2 ATP + 3 H2O + NAD+ → 2-Octaprenyl-6-hydroxyphenol + 2 ADP + 3 H+ + NADH + 2 phosphate in the cytosol. 2-Octaprenylphenol hydroxylase (anaerobic), no gene assigned.
- 2-Octaprenyl-6-hydroxyphenol + S-Adenosyl-L-methionine → 2-Octaprenyl-6-methoxyphenol + S-Adenosyl-L-homocysteine + H+ in the cytosol. 2-octaprenyl-6-hydroxyphenol methylase (EC 2.1.1.222, 2.1.1.64), no gene assigned.
- 2-Octaprenyl-6-methoxyphenol + 2 ATP + 3 H2O + NAD+ → 2-Octaprenyl-6-methoxy-1,4-benzoquinol + 2 ADP + 3 H+ + NADH + 2 phosphate in the cytosol. 2-octaprenyl-6-methoxyphenol hydroxylase (anaerobic) (EC 1.14.13.-), no gene assigned.
- 2-Octaprenyl-6-methoxy-1,4-benzoquinol + S-Adenosyl-L-methionine → 2-Octaprenyl-3-methyl-6-methoxy- 1,4-benzoquinol + S-Adenosyl-L-homocysteine + H+ in the cytosol. 2-Octaprenyl-6-methoxy-benzoquinol methylase (EC 2.1.1.201), no gene assigned.
- 2-Octaprenyl-3-methyl-6-methoxy- 1,4-benzoquinol + 2 ATP + 3 H2O + NAD+ → 2-Octaprenyl-3-methyl-5-hydroxy-6-methoxy-1,4-benzoquinol + 2 ADP + 3 H+ + NADH + 2 phosphate in the cytosol. 2-Octaprenyl-3-methyl-6-methoxy-1,4-benzoquinol hydroxylase (anaerobic) (EC 1.14.13.-), no gene assigned.
- 2-Octaprenyl-3-methyl-5-hydroxy-6-methoxy-1,4-benzoquinol + S-Adenosyl-L-methionine → S-Adenosyl-L-homocysteine + H+ + Ubiquinol-8 in the cytosol. 3-Dimethylubiquinonol 3-methyltransferase (EC 2.1.1.64), no gene assigned.
- S-Adenosyl-L-homocysteine + H+ + Menaquinone 7 → 2-Demethylmenaquinone 7 + S-Adenosyl-L-methionine in the cytosol. S-adenosylmethione:2-demthylmenaquinone methyltransferase (menaquinone 7), reversed (EC 2.1.1.163), no gene assigned.
- 2-Demethylmenaquinone 7 + CO2 + NADH + Diphosphate → 1,4-Dihydroxy-2-naphthoate + all-trans-Heptaprenyl diphosphate + NAD+ in the cytosol. 1,4-dihydroxy-2-naphthoate polyprenyltransferase (EC 2.5.1.74), no gene assigned.
- 1,4-Dihydroxy-2-naphthoate + H+ + all-trans-Octaprenyl diphosphate → 2-Demethylmenaquinol 8 + CO2 + Diphosphate in the cytosol. 1,4-dihydroxy-2-naphthoate octaprenyltransferase (EC 2.5.1.74), no gene assigned.
- 2-Demethylmenaquinol 8 + S-Adenosyl-L-methionine → S-Adenosyl-L-homocysteine + H+ + Menaquinol 8 in the cytosol. S-adenosylmethione:2-demthylmenaquinole methyltransferase (menaquinone 8) (EC 2.1.1.163), no gene assigned.
- 2-Oxoglutarate + H+ + Isochorismate → 2-Succinyl-5-enolpyruvyl-6-hydroxy-3-cyclohexene-1-carboxylate + CO2 in the cytosol. 2-succinyl-5-enolpyruvyl-6-hydroxy-3-cyclohexene-1-carboxylic-acid synthase (EC 2.2.1.9), encoded by ERR2230059.contigs.RAST.CDS.19.